One subsystem of m9-EX_glc_e:7.44-controlContext_Model (extrevaro/e-merlin), a genome-scale metabolic model of Pseudomonas putida KT2440: 9 reactions and 14 genes.
The model file names no subsystems; reactions are grouped by the subsystem or pathway that their identifiers have in BiGG, VMH, KEGG or MetaCyc, so a group may be only a fragment of its pathway.

1. L-asparaginase, EC 3.5.1.1, 3.5.1.38, 3.5.5.4
   L-Asparagine + H2O -> L-Aspartate + Ammonium  (periplasm)
   Genes: PP_2453

2. Alanine racemase, EC 5.1.1.1
   L-Alanine <-> D-Alanine  (cytosol)
   Genes: PP_3722 or PP_5269

3. D-Amino acid dehydrogenase, EC 1.4.99.1
   D-Alanine + FAD + H2O -> FADH2 + Ammonium + Pyruvate  (cytosol)
   Genes: PP_4434 or PP_5270

4. L-alanine transaminase, EC 2.6.1.2
   L-Alanine + 2-Oxoglutarate <-> L-Glutamate + Pyruvate  (cytosol)
   Genes: PP_0817 or PP_1872

5. Aspartate transaminase, EC 2.6.1.1
   2-Oxoglutarate + L-Aspartate <-> L-Glutamate + Oxaloacetate  (cytosol)
   Genes: PP_1972 or PP_3721

6. L-asparaginase, EC 3.5.1.1, 3.5.1.38, 3.5.5.4
   L-Asparagine + H2O -> L-Aspartate + Ammonium  (cytosol)
   Genes: PP_0495 or PP_1160

7. Asparagine synthase (glutamine-hydrolysing), EC 6.3.5.4
   ATP C10H12N5O13P3 + L-Aspartate + L-Glutamine + H2O -> AMP C10H12N5O7P + L-Asparagine + L-Glutamate + H+ + Diphosphate  (cytosol)
   Genes: PP_1750

8. L-aspartate oxidase, EC 1.4.3.16, 1.4.3.2
   L-Aspartate + H2O + O2 -> Hydrogen peroxide + Oxaloacetate + Ammonium  (cytosol)
   Genes: PP_1426

9. L-aspartase, EC 4.3.1.1
   L-Aspartate -> Fumarate + Ammonium  (cytosol)
   Genes: PP_5338

Subsystem: Alanine and Aspartate Metabolism